One subsystem of KBase model GCF_001705565.1, a genome-scale metabolic model of Xanthomonas fragariae: 15 reactions and 13 genes.
The model file names no subsystems; reactions are grouped by the subsystem or pathway that their identifiers have in BiGG, VMH, KEGG or MetaCyc, so a group may be only a fragment of its pathway.

1. 5-Amino-2-oxopentanoate:2-oxoglutarate aminotransferase, EC 2.6.1.9
   2-Oxoglutarate + L-histidinol-phosphate <-> L-Glutamate + imidazole acetol-phosphate  (cytosol)
   Genes: BER92_RS09210

2. N-Formyl-L-glutamate amidohydrolase, EC 3.5.1.68
   H2O + N-Formyl-L-glutamate <-> L-Glutamate + Formate  (cytosol)
   Genes: BER92_RS08515

3. 1-(5-phospho-D-ribosyl)-ATP:diphosphate phospho-alpha-D-ribosyl-transferase, EC 2.4.2.17
   ATP + PRPP -> PPi + H+ + Phosphoribosyl-ATP  (cytosol)
   Genes: BER92_RS09200

4. Phosphoribosyl-ATP pyrophosphohydrolase, EC 3.6.1.31
   H2O + Phosphoribosyl-ATP -> PPi + 2 H+ + Phosphoribosyl-AMP  (cytosol)
   Genes: BER92_RS09235

5. 1-(5-phospho-D-ribosyl)-AMP 1,6-hydrolase, EC 3.5.4.19
   H2O + Phosphoribosyl-AMP <-> phosphoribosylformiminoaicar-phosphate  (cytosol)
   Genes: BER92_RS09235

6. N-(5'-Phospho-D-ribosylformimino)-5-amino-1- (5''-phospho-D-ribosyl)-4-imidazolecarboxamide ketol-isomerase, EC 5.3.1.16
   H+ + phosphoribosylformiminoaicar-phosphate <-> phosphoribulosylformimino-AICAR-phosphate  (cytosol)
   Genes: BER92_RS09225

7. Imidazole-glycerol-3-phosphate synthase, EC 2.4.2.-, 4.1.3.-, 4.3.2.10
   L-Glutamine + phosphoribulosylformimino-AICAR-phosphate -> L-Glutamate + 2 H+ + D-erythro-imidazol-glycerol-phosphate + AICAR  (cytosol)
   Genes: BER92_RS09230 and BER92_RS09220

8. D-erythro-1-(Imidazol-4-yl)glycerol 3-phosphate hydro-lyase, EC 4.2.1.19
   D-erythro-imidazol-glycerol-phosphate -> H2O + imidazole acetol-phosphate  (cytosol)
   Genes: BER92_RS09215

9. L-Histidinol-phosphate phosphohydrolase, EC 3.1.3.15
   H2O + L-histidinol-phosphate -> Phosphate + L-Histidinol  (cytosol)
   Genes: BER92_RS09215

10. L-Histidinol:NAD+ oxidoreductase, EC 1.1.1.23
   NAD + L-Histidinol <-> NADH + H+ + L-Histidinal  (cytosol)
   Genes: BER92_RS09205

11. L-Histidinal:NAD+ oxidoreductase, EC 1.1.1.23
   H2O + NAD + L-Histidinal -> NADH + 2 H+ + L-Histidine  (cytosol)
   Genes: BER92_RS09205

12. L-histidine ammonia-lyase (urocanate-forming), EC 4.3.1.3
   L-Histidine -> NH3 + Urocanate  (cytosol)
   Genes: BER92_RS08520

13. 4,5-Dihydro-4-oxo-5-imidazolepropanoate hydro-lyase, EC 4.2.1.49
   H+ + 4-Imidazolone-5-propanoate <-> H2O + Urocanate  (cytosol)
   Genes: BER92_RS08510

14. 4-imidazolone-5-propanoate amidohydrolase, EC 3.5.2.7
   H2O + H+ + 4-Imidazolone-5-propanoate -> N-Formimino-L-glutamate  (cytosol)
   Genes: BER92_RS08525

15. N-Formimino-L-glutamate iminohydrolase, EC 3.5.3.13
   H2O + N-Formimino-L-glutamate <-> NH3 + N-Formyl-L-glutamate  (cytosol)
   Genes: BER92_RS08530

Subsystem: Histidine metabolism